# Nucleotide metabolism - Enterobacteriaceae bacterium S05
KEGG pathway ebu01232
Organism: Enterobacteriaceae bacterium S05 (Prokaryotes > Bacteria > Enterobacteria > unclassified Enterobacteriaceae)
The steps and any description are KEGG's general ones. This genome's genes are matched to them by orthology.
Class: Pathway map

[Deoxyribonucleotide biosynthesis, ADP/GDP/CDP/UDP => dATP/dGTP/dCTP/dUTP (module M00053, complete in this genome)]
Step 1: ADP => dADP. dADP + Thioredoxin disulfide + H2O <=> Thioredoxin + ADP (R02017, EC 1.17.4.1). Catalysed by ribonucleoside-diphosphate reductase alpha chain: CUC76_21275, CUC76_23200; ribonucleoside-diphosphate reductase beta chain: nrdF (CUC76_21270), CUC76_23195.
Step 2: dADP <=> dATP. ATP + dADP <=> ADP + dATP (R01137, EC 2.7.4.6). Catalysed by nucleoside-diphosphate kinase: CUC76_22135.
Step 3: New starting compound: GDP => dGDP. dGDP + Thioredoxin disulfide + H2O <=> GDP + Thioredoxin (R02019, EC 1.17.4.1). Catalysed by ribonucleoside-diphosphate reductase alpha chain: CUC76_21275, CUC76_23200; ribonucleoside-diphosphate reductase beta chain: nrdF, CUC76_23195.
Step 4: dGDP <=> dGTP. ATP + dGDP <=> ADP + dGTP (R01857, EC 2.7.4.6). Catalysed by nucleoside-diphosphate kinase: CUC76_22135.
Step 5: New starting compound: CDP => dCDP. dCDP + Thioredoxin disulfide + H2O <=> Thioredoxin + CDP (R02024, EC 1.17.4.1). Catalysed by ribonucleoside-diphosphate reductase alpha chain: CUC76_21275, CUC76_23200; ribonucleoside-diphosphate reductase beta chain: nrdF, CUC76_23195.
Step 6: dCDP <=> dCTP. ATP + dCDP <=> ADP + dCTP (R02326, EC 2.7.4.6). Catalysed by nucleoside-diphosphate kinase: CUC76_22135.
Step 7: New starting compound: UDP <=> dUDP. dUDP + Thioredoxin disulfide + H2O <=> Thioredoxin + UDP (R02018, EC 1.17.4.1). Catalysed by ribonucleoside-diphosphate reductase alpha chain: CUC76_21275, CUC76_23200; ribonucleoside-diphosphate reductase beta chain: nrdF, CUC76_23195.
Step 8: dUDP <=> dUTP. ATP + dUDP <=> ADP + dUTP (R02331, EC 2.7.4.6). Catalysed by nucleoside-diphosphate kinase: CUC76_22135.

[Pyrimidine deoxyribonucleotide biosynthesis, UDP => dTTP (module M00938, complete in this genome)]
Step 1: UDP <=> dUDP. Reaction R02018 (CUC76_21275, CUC76_23200, nrdF, CUC76_23195), as in step 7 of module M00053.
Step 2: dUDP <=> dUTP. Reaction R02331 (CUC76_22135), as in step 8 of module M00053.
Step 3: dUTP => dUMP. dUTP + H2O <=> dUMP + Diphosphate (R02100, EC 3.6.1.23). Catalysed by dUTP diphosphatase: CUC76_16215.
Step 4: dUMP => dTMP. dUMP + 5,10-Methylenetetrahydrofolate <=> Dihydrofolate + dTMP (R02101, EC 2.1.1.45). Catalysed by thymidylate synthase: CUC76_20130.
Step 5: dTMP => dTDP. ATP + dTMP <=> ADP + dTDP (R02094, EC 2.7.4.9). Catalysed by dTMP kinase: CUC76_05750.
Step 6: dTDP <=> dTTP. ATP + dTDP <=> ADP + dTTP (R02093, EC 2.7.4.6). Catalysed by nucleoside-diphosphate kinase: CUC76_22135.

[Guanine ribonucleotide biosynthesis, IMP => GDP,GTP (module M00050, complete in this genome)]
Step 1: IMP => Xanthosine 5'-phosphate. IMP + NAD+ + H2O <=> Xanthosine 5'-phosphate + NADH + H+ (R01130, EC 1.1.1.205). Catalysed by IMP dehydrogenase: CUC76_22195.
Step 2: Xanthosine 5'-phosphate => GMP. ATP + Xanthosine 5'-phosphate + Ammonia <=> AMP + Diphosphate + GMP (R01230, EC 6.3.5.2). Catalysed by GMP synthase (glutamine-hydrolysing): CUC76_02040, CUC76_22200. Alternatively: ATP + Xanthosine 5'-phosphate + L-Glutamine + H2O <=> AMP + Diphosphate + GMP + L-Glutamate (R01231, EC 6.3.5.2). Catalysed by GMP synthase (glutamine-hydrolysing): CUC76_02040, CUC76_22200.
Step 3: GMP <=> GDP. ATP + GMP <=> ADP + GDP (R00332, EC 2.7.4.8). Catalysed by guanylate kinase: CUC76_16160.
Step 4: GDP <=> GTP. ATP + GDP <=> ADP + GTP (R00330, EC 2.7.4.6). Catalysed by nucleoside-diphosphate kinase: CUC76_22135.

[Pyrimidine ribonucleotide biosynthesis, UMP => UDP/UTP,CDP/CTP (module M00052, complete in this genome)]
Step 1: UMP <=> UDP. ATP + UMP <=> ADP + UDP (R00158, EC 2.7.4.22). Catalysed by uridylate kinase: CUC76_10695.
Step 2: UDP <=> UTP. ATP + UDP <=> ADP + UTP (R00156, EC 2.7.4.6). Catalysed by nucleoside-diphosphate kinase: CUC76_22135.
Step 3: UTP => CTP. ATP + UTP + Ammonia <=> ADP + Orthophosphate + CTP (R00571, EC 6.3.4.2). Catalysed by CTP synthase: pyrG (CUC76_20635). Alternatively: ATP + UTP + L-Glutamine + H2O <=> ADP + Orthophosphate + CTP + L-Glutamate (R00573, EC 6.3.4.2). Catalysed by CTP synthase: pyrG.
Step 4: CTP <=> CDP. ATP + CDP <=> ADP + CTP (R00570, EC 2.7.4.6). Catalysed by nucleoside-diphosphate kinase: CUC76_22135.

[Adenine ribonucleotide biosynthesis, IMP => ADP,ATP (module M00049, complete in this genome)]
Step 1: IMP => N6-(1,2-Dicarboxyethyl)-AMP. GTP + IMP + L-Aspartate <=> GDP + Orthophosphate + N6-(1,2-Dicarboxyethyl)-AMP (R01135, EC 6.3.4.4). Catalysed by adenylosuccinate synthase: CUC76_13175.
Step 2: N6-(1,2-Dicarboxyethyl)-AMP => AMP. N6-(1,2-Dicarboxyethyl)-AMP <=> Fumarate + AMP (R01083, EC 4.3.2.2). Catalysed by adenylosuccinate lyase: CUC76_05560.
Step 3: AMP <=> ADP. ATP + AMP <=> 2 ADP (R00127, EC 2.7.4.3). Catalysed by adenylate kinase: CUC76_09290.
Step 4: ADP <=> ATP. ATP + NDP <=> ADP + Nucleoside triphosphate (R00331, EC 2.7.4.6). Catalysed by nucleoside-diphosphate kinase: CUC76_22135.

[Adenine ribonucleotide degradation, AMP => Urate (module M00958, partly present)]
Step 1: AMP => IMP. Reaction R00181. No gene is listed for this step.
Step 2: IMP => Inosine. IMP + H2O <=> Inosine + Orthophosphate (R01126, EC 3.1.3.5, 3.1.3.-). Catalysed by 5'-nucleotidase: CUC76_07900; 5'/3'-nucleotidase: CUC76_20730; 5'-nucleotidase / UDP-sugar diphosphatase: ushA (CUC76_09265); GMP/IMP 5'-nucleotidase: CUC76_17410.
Step 3: From the substrate of step 1: AMP => Adenosine. AMP + H2O <=> Adenosine + Orthophosphate (R00183, EC 3.1.3.5). Catalysed by 5'-nucleotidase: CUC76_07900; 5'/3'-nucleotidase: CUC76_20730; 5'-nucleotidase / UDP-sugar diphosphatase: ushA.
Step 4: Adenosine => Inosine. Adenosine + H2O <=> Inosine + Ammonia (R01560, EC 3.5.4.4). Catalysed by adenosine deaminase: CUC76_01315; purine-nucleoside/S-methyl-5'-thioadenosine phosphorylase / adenosine deaminase: CUC76_00415, CUC76_21795.
Step 5: Inosine <=> Hypoxanthine. Inosine + Orthophosphate <=> Hypoxanthine + alpha-D-Ribose 1-phosphate (R01863, EC 2.4.2.1). Catalysed by purine-nucleoside phosphorylase: deoD (CUC76_11780); purine-nucleoside/S-methyl-5'-thioadenosine phosphorylase / adenosine deaminase: CUC76_00415, CUC76_21795; purine/pyrimidine-nucleoside phosphorylase: CUC76_09915.
Step 6: Hypoxanthine => Xanthine. Reaction R01768 or R01769. No gene is listed for this step.
Step 7: Xanthine => Urate. Reaction R02103 or R02107. No gene is listed for this step.

[Guanine ribonucleotide degradation, GMP => Urate (module M00959, partly present)]
Step 1: GMP => Guanosine. GMP + H2O <=> Guanosine + Orthophosphate (R01227, EC 3.1.3.5, 3.1.3.-). Catalysed by 5'-nucleotidase: CUC76_07900; 5'/3'-nucleotidase: CUC76_20730; 5'-nucleotidase / UDP-sugar diphosphatase: ushA; GMP/IMP 5'-nucleotidase: CUC76_17410.
Step 2: Guanosine <=> Guanine. Guanosine + Orthophosphate <=> Guanine + alpha-D-Ribose 1-phosphate (R02147, EC 2.4.2.1). Catalysed by purine-nucleoside phosphorylase: deoD; purine-nucleoside/S-methyl-5'-thioadenosine phosphorylase / adenosine deaminase: CUC76_00415, CUC76_21795; purine/pyrimidine-nucleoside phosphorylase: CUC76_09915.
Step 3: Guanine => Xanthine. Guanine + H2O <=> Xanthine + Ammonia (R01676, EC 3.5.4.3). Catalysed by guanine deaminase: guaD (CUC76_02175), CUC76_22640.
Step 4: Xanthine => Urate. Reaction R02103 or R02107. No gene is listed for this step.

[Further reactions]
AMP => Adenine. AMP + H2O <=> Adenine + D-Ribose 5-phosphate (R00182, EC 3.2.2.4). Catalysed by AMP nucleosidase: CUC76_24235; pyrimidine/purine-5'-nucleotide nucleosidase: CUC76_20565.
Adenine <=> AMP. AMP + Diphosphate <=> Adenine + 5-Phospho-alpha-D-ribose 1-diphosphate (R00190, EC 2.4.2.7). Catalysed by adenine phosphoribosyltransferase: CUC76_09315.
Adenine => Hypoxanthine. Adenine + H2O <=> Hypoxanthine + Ammonia (R01244, EC 3.5.4.2). Catalysed by adenine deaminase: CUC76_23695.
Hypoxanthine => IMP. IMP + Diphosphate <=> Hypoxanthine + 5-Phospho-alpha-D-ribose 1-diphosphate (R01132, EC 2.4.2.8). Catalysed by hypoxanthine phosphoribosyltransferase: CUC76_10965.
GMP => IMP. IMP + Ammonia + NADP+ <=> GMP + NADPH + H+ (R01134, EC 1.7.1.7). Catalysed by GMP reductase: CUC76_11100.
dGTP => Deoxyguanosine. dGTP + H2O <=> Deoxyguanosine + Triphosphate (R01856, EC 3.1.5.1). Catalysed by dGTPase: CUC76_10740.
dGMP => Deoxyguanosine. dGMP + H2O <=> Deoxyguanosine + Orthophosphate (R01968, EC 3.1.3.5, 3.1.3.89). Catalysed by 5'-nucleotidase: CUC76_07900; 5'/3'-nucleotidase: CUC76_20730; 5'-deoxynucleotidase: CUC76_22960; 5'-nucleotidase / UDP-sugar diphosphatase: ushA.
Deoxyguanosine <=> Guanine. Deoxyguanosine + Orthophosphate <=> Guanine + 2-Deoxy-D-ribose 1-phosphate (R01969, EC 2.4.2.1). Catalysed by purine-nucleoside phosphorylase: deoD.
Guanine => GMP. GMP + Diphosphate <=> Guanine + 5-Phospho-alpha-D-ribose 1-diphosphate (R01229, EC 2.4.2.22, 2.4.2.8). Catalysed by hypoxanthine phosphoribosyltransferase: CUC76_10965; xanthine phosphoribosyltransferase: CUC76_10345.
dGMP <=> dGDP. ATP + dGMP <=> ADP + dGDP (R02090, EC 2.7.4.8). Catalysed by guanylate kinase: CUC76_16160.
CMP => Cytosine. CMP + H2O <=> Cytosine + D-Ribose 5-phosphate (R00510, EC 3.2.2.10). Catalysed by pyrimidine/purine-5'-nucleotide nucleosidase: CUC76_20565.
Cytosine => Uracil. Cytosine + H2O <=> Uracil + Ammonia (R00974, EC 3.5.4.1). Catalysed by cytosine/creatinine deaminase: CUC76_00855, CUC76_08240, CUC76_17510.
Uracil => UMP. UMP + Diphosphate <=> Uracil + 5-Phospho-alpha-D-ribose 1-diphosphate (R00966, EC 2.4.2.9). Catalysed by uracil phosphoribosyltransferase: CUC76_22260.
UMP => Uridine. UMP + H2O <=> Uridine + Orthophosphate (R00963, EC 3.1.3.5, 3.1.3.-). Catalysed by 5'-nucleotidase: CUC76_07900; 5'/3'-nucleotidase: CUC76_20730; pyrimidine 5'-nucleotidase: CUC76_11830; 5'-nucleotidase / UDP-sugar diphosphatase: ushA.
Uridine => UMP. ATP + Uridine <=> ADP + UMP (R00964, EC 2.7.1.48). Catalysed by uridine kinase: CUC76_23890.
UMP => Uracil. UMP + H2O <=> Uracil + D-Ribose 5-phosphate (R12955, EC 3.2.2.10). Catalysed by pyrimidine/purine-5'-nucleotide nucleosidase: CUC76_20565.
Uridine => UMP. GTP + Uridine <=> GDP + UMP (R00968, EC 2.7.1.48). Catalysed by uridine kinase: CUC76_23890.
Uridine => Uracil. Uridine + H2O <=> Uracil + D-Ribose (R01080, EC 3.2.2.3, 3.2.2.8). Catalysed by pyrimidine-specific ribonucleoside hydrolase: CUC76_01560; non-specific riboncleoside hydrolase: CUC76_11555.
Uridine <=> Uracil. Uridine + Orthophosphate <=> Uracil + alpha-D-Ribose 1-phosphate (R01876, EC 2.4.2.2, 2.4.2.3). Catalysed by uridine phosphorylase: CUC76_14475; purine/pyrimidine-nucleoside phosphorylase: CUC76_09915.
CMP => Cytidine. CMP + H2O <=> Cytidine + Orthophosphate (R00511, EC 3.1.3.5, 3.1.3.-). Catalysed by 5'-nucleotidase: CUC76_07900; 5'/3'-nucleotidase: CUC76_20730; pyrimidine 5'-nucleotidase: CUC76_11830; 5'-nucleotidase / UDP-sugar diphosphatase: ushA.
Cytidine => CMP. ATP + Cytidine <=> ADP + CMP (R00513, EC 2.7.1.48). Catalysed by uridine kinase: CUC76_23890.
CMP <=> CDP. ATP + CMP <=> ADP + CDP (R00512, EC 2.7.4.25). Catalysed by CMP/dCMP kinase: cmk (CUC76_06615).
Cytidine => CMP. GTP + Cytidine <=> GDP + CMP (R00517, EC 2.7.1.48). Catalysed by uridine kinase: CUC76_23890.
Cytidine => Uridine. Cytidine + H2O <=> Uridine + Ammonia (R01878, EC 3.5.4.5). Catalysed by cytidine deaminase: CUC76_23535.
Cytidine => Cytosine. Cytidine + H2O <=> Cytosine + D-Ribose (R02137, EC 3.2.2.8). Catalysed by pyrimidine-specific ribonucleoside hydrolase: CUC76_01560; non-specific riboncleoside hydrolase: CUC76_11555.
Cytidine <=> Cytosine. Cytidine + Orthophosphate <=> Cytosine + alpha-D-Ribose 1-phosphate (R02296, EC 2.4.2.2). Catalysed by purine/pyrimidine-nucleoside phosphorylase: CUC76_09915.
dCTP => dCMP. dCTP + H2O <=> dCMP + Diphosphate (R01668, EC 3.6.1.65). Catalysed by (d)CTP diphosphatase: CUC76_04640.
dUMP => dUDP. ATP + dUMP <=> ADP + dUDP (R02098, EC 2.7.4.9). Catalysed by dTMP kinase: CUC76_05750.
dUMP => Deoxyuridine. dUMP + H2O <=> Deoxyuridine + Orthophosphate (R02102, EC 3.1.3.5, 3.1.3.89, 3.1.3.-). Catalysed by 5'-nucleotidase: CUC76_07900; 5'/3'-nucleotidase: CUC76_20730; 5'-deoxynucleotidase: CUC76_22960; pyrimidine 5'-nucleotidase: CUC76_11830; 5'-nucleotidase / UDP-sugar diphosphatase: ushA.
Deoxyuridine => dUMP. ATP + Deoxyuridine <=> ADP + dUMP (R02099, EC 2.7.1.21). Catalysed by thymidine kinase: CUC76_25480.
dCMP => Deoxycytidine. dCMP + H2O <=> Deoxycytidine + Orthophosphate (R01664, EC 3.1.3.5, 3.1.3.89, 3.1.3.-). Catalysed by 5'-nucleotidase: CUC76_07900; 5'/3'-nucleotidase: CUC76_20730; 5'-deoxynucleotidase: CUC76_22960; pyrimidine 5'-nucleotidase: CUC76_11830; 5'-nucleotidase / UDP-sugar diphosphatase: ushA.
dCMP <=> dCDP. ATP + dCMP <=> ADP + dCDP (R01665, EC 2.7.4.25). Catalysed by CMP/dCMP kinase: cmk.
Deoxycytidine => Deoxyuridine. Deoxycytidine + H2O <=> Deoxyuridine + Ammonia (R02485, EC 3.5.4.5). Catalysed by cytidine deaminase: CUC76_23535.
dCTP => dUTP. dCTP + H2O <=> dUTP + Ammonia (R02325, EC 3.5.4.13). Catalysed by dCTP deaminase: CUC76_23895.
dTMP => Thymidine. dTMP + H2O <=> Thymidine + Orthophosphate (R01569, EC 3.1.3.5, 3.1.3.89, 3.1.3.-). Catalysed by 5'-nucleotidase: CUC76_07900; 5'/3'-nucleotidase: CUC76_20730; 5'-deoxynucleotidase: CUC76_22960; pyrimidine 5'-nucleotidase: CUC76_11830; 5'-nucleotidase / UDP-sugar diphosphatase: ushA.
Thymidine => dTMP. ATP + Thymidine <=> ADP + dTMP (R01567, EC 2.7.1.21). Catalysed by thymidine kinase: CUC76_25480.
dTMP => Thymine. dTMP + H2O <=> Thymine + 2-Deoxy-D-ribose 1-phosphate (R12956, EC 3.2.2.10). Catalysed by pyrimidine/purine-5'-nucleotide nucleosidase: CUC76_20565.
Thymidine <=> Thymine. Thymidine + Orthophosphate <=> Thymine + 2-Deoxy-D-ribose 1-phosphate (R01570, EC 2.4.2.2, 2.4.2.4). Catalysed by thymidine phosphorylase: deoA (CUC76_11790); purine/pyrimidine-nucleoside phosphorylase: CUC76_09915.
dTTP => dTMP. dTTP + H2O <=> dTMP + Diphosphate (R11323, EC 3.6.1.9, 3.6.1.-). Catalysed by nucleoside triphosphate diphosphatase: CUC76_20630; nucleoside triphosphate pyrophosphatase: CUC76_18030.
Inosine <=> IMP. ATP + Inosine <=> ADP + IMP (R01131, EC 2.7.1.73). Catalysed by inosine kinase: CUC76_09280.
Adenosine <=> Adenine. Adenosine + Orthophosphate <=> Adenine + alpha-D-Ribose 1-phosphate (R01561, EC 2.4.2.1). Catalysed by purine-nucleoside phosphorylase: deoD; purine-nucleoside/S-methyl-5'-thioadenosine phosphorylase / adenosine deaminase: CUC76_00415, CUC76_21795; purine/pyrimidine-nucleoside phosphorylase: CUC76_09915.
Xanthine => Xanthosine 5'-phosphate. Xanthosine 5'-phosphate + Diphosphate <=> Xanthine + 5-Phospho-alpha-D-ribose 1-diphosphate (R02142, EC 2.4.2.22, 2.4.2.8). Catalysed by hypoxanthine phosphoribosyltransferase: CUC76_10965; xanthine phosphoribosyltransferase: CUC76_10345.
Xanthosine 5'-phosphate => Xanthosine. Xanthosine 5'-phosphate + H2O <=> Xanthosine + Orthophosphate (R02719, EC 3.1.3.5). Catalysed by 5'-nucleotidase: CUC76_07900; 5'/3'-nucleotidase: CUC76_20730; 5'-nucleotidase / UDP-sugar diphosphatase: ushA.
Xanthosine <=> Xanthine. Xanthosine + Orthophosphate <=> Xanthine + alpha-D-Ribose 1-phosphate (R02297, EC 2.4.2.1). Catalysed by purine-nucleoside phosphorylase: deoD; purine/pyrimidine-nucleoside phosphorylase: CUC76_09915.
ATP => AMP. ATP + H2O <=> AMP + Diphosphate (R00087, EC 3.6.1.9). Catalysed by nucleoside triphosphate diphosphatase: CUC76_20630.
ATP => dATP. ATP + Formate <=> dATP + CO2 + H2O (R11634, EC 1.1.98.6). Catalysed by ribonucleoside-triphosphate reductase (formate): CUC76_12830.
GTP => GMP. GTP + H2O <=> GMP + Diphosphate (R00426, EC 3.6.1.9). Catalysed by nucleoside triphosphate diphosphatase: CUC76_20630.
GTP => dGTP. GTP + Formate <=> dGTP + CO2 + H2O (R11633, EC 1.1.98.6). Catalysed by ribonucleoside-triphosphate reductase (formate): CUC76_12830.
UTP => UMP. UTP + H2O <=> UMP + Diphosphate (R00662, EC 3.6.1.9, 3.6.1.-). Catalysed by nucleoside triphosphate diphosphatase: CUC76_20630; nucleoside triphosphate pyrophosphatase: CUC76_18030; UTP pyrophosphatase: CUC76_18690.
UTP => dUTP. UTP + Formate <=> dUTP + CO2 + H2O (R11635, EC 1.1.98.6). Catalysed by ribonucleoside-triphosphate reductase (formate): CUC76_12830.
CTP => CMP. CTP + H2O <=> CMP + Diphosphate (R00515, EC 3.6.1.65, 3.6.1.9, 3.6.1.-). Catalysed by nucleoside triphosphate diphosphatase: CUC76_20630; nucleoside triphosphate pyrophosphatase: CUC76_18030; (d)CTP diphosphatase: CUC76_04640.
CTP => dCTP. CTP + Formate <=> dCTP + CO2 + H2O (R11636, EC 1.1.98.6). Catalysed by ribonucleoside-triphosphate reductase (formate): CUC76_12830.
Guanosine <=> GMP. ATP + Guanosine <=> ADP + GMP (R01228, EC 2.7.1.73). Catalysed by inosine kinase: CUC76_09280.
XTP => Xanthosine 5'-phosphate. XTP + H2O <=> Xanthosine 5'-phosphate + Diphosphate (R02720, EC 3.6.1.66). Catalysed by XTP/dITP diphosphohydrolase: CUC76_19325.
dIDP <=> dITP. ATP + dIDP <=> ADP + dITP (R03530, EC 2.7.4.6). Catalysed by nucleoside-diphosphate kinase: CUC76_22135.
dITP => 2'-Deoxyinosine 5'-phosphate. dITP + H2O <=> 2'-Deoxyinosine 5'-phosphate + Diphosphate (R03531, EC 3.6.1.66). Catalysed by XTP/dITP diphosphohydrolase: CUC76_19325.
2'-Deoxyinosine 5'-phosphate => Deoxyinosine. 2'-Deoxyinosine 5'-phosphate + H2O <=> Deoxyinosine + Orthophosphate (R12958, EC 3.1.3.5, 3.1.3.89). Catalysed by 5'-nucleotidase: CUC76_07900; 5'/3'-nucleotidase: CUC76_20730; 5'-deoxynucleotidase: CUC76_22960; 5'-nucleotidase / UDP-sugar diphosphatase: ushA.
Deoxyinosine <=> Hypoxanthine. Deoxyinosine + Orthophosphate <=> Hypoxanthine + 2-Deoxy-D-ribose 1-phosphate (R02748, EC 2.4.2.1). Catalysed by purine-nucleoside phosphorylase: deoD.
XTP => XDP. XTP + H2O <=> XDP + Orthophosphate (R12589, EC 3.6.1.73). Catalysed by inosine/xanthosine triphosphatase: yjjX (CUC76_11725).
ITP => IDP. ITP + H2O <=> IDP + Orthophosphate (R00719, EC 3.6.1.73). Catalysed by inosine/xanthosine triphosphatase: yjjX.
IDP <=> ITP. ATP + IDP <=> ADP + ITP (R00722, EC 2.7.4.6). Catalysed by nucleoside-diphosphate kinase: CUC76_22135.
dAMP <=> dADP. ATP + dAMP <=> ADP + dADP (R01547, EC 2.7.4.3). Catalysed by adenylate kinase: CUC76_09290.
dAMP => Deoxyadenosine. dAMP + H2O <=> Deoxyadenosine + Orthophosphate (R02088, EC 3.1.3.5, 3.1.3.89). Catalysed by 5'-nucleotidase: CUC76_07900; 5'/3'-nucleotidase: CUC76_20730; 5'-deoxynucleotidase: CUC76_22960; 5'-nucleotidase / UDP-sugar diphosphatase: ushA.
Deoxyadenosine => Deoxyinosine. Deoxyadenosine + H2O <=> Deoxyinosine + Ammonia (R02556, EC 3.5.4.4). Catalysed by adenosine deaminase: CUC76_01315.
Deoxyadenosine <=> Adenine. Deoxyadenosine + Orthophosphate <=> Adenine + 2-Deoxy-D-ribose 1-phosphate (R02557, EC 2.4.2.1). Catalysed by purine-nucleoside phosphorylase: deoD.

[Modules complete in this genome]
Adenine ribonucleotide biosynthesis, IMP => ADP,ATP (M00049)
Guanine ribonucleotide biosynthesis, IMP => GDP,GTP (M00050)
Pyrimidine ribonucleotide biosynthesis, UMP => UDP/UTP,CDP/CTP (M00052)
Deoxyribonucleotide biosynthesis, ADP/GDP/CDP/UDP => dATP/dGTP/dCTP/dUTP (M00053)
Pyrimidine deoxyribonucleotide biosynthesis, UDP => dTTP (M00938)
